L-leucine degradation I in an organism or community that the file does not name
Subsystem of Prokaryote_Universal (emmamglass/reconstructor), a genome-scale metabolic model of an organism or community that the file does not name. It holds 4 reactions.
The model file names no subsystems; reactions are grouped by the subsystem or pathway that their identifiers have in BiGG, VMH, KEGG or MetaCyc, so a group may be only a fragment of its pathway.

- NAD + CoA + 4MOP <=> NADH + CO2 + Isovaleryl-CoA in the cytosol. 4-Methyl-2-Oxopentanoate:Nad+ Oxidoreductase (Coa-Mehtylpropanoylating) (EC 1.2.1.25), no gene assigned.
- H+ + Isovaleryl-CoA + ETF-Oxidized <=> Dimethylacryloyl-CoA + ETF-Reduced in the cytosol. 3-methylbutanoyl-CoA:(acceptor) oxidoreductase (EC 1.3.8.-, 1.3.8.4), no gene assigned.
- H+ + Isovaleryl-CoA + ETF-Oxidized <=> Dimethylacryloyl-CoA + ETF-Reduced in the cytosol. 3-methylbutanoyl-CoA:(acceptor) oxidoreductase (EC 1.3.8.-, 1.3.8.4), no gene assigned.
- NAD + CoA + 4MOP <=> NADH + CO2 + Isovaleryl-CoA in the cytosol. 2Keto-4Methyl-Pentanoate-Dehydrog-Rxn.M (EC 1.2.1.25), no gene assigned.